One subsystem of v4.1.2 (JBiaggi/GECKO), a genome-scale metabolic model of Yarrowia lipolytica: 6 reactions.

reaction | equation | compartment | EC | gene rule | PMID
diglyceride transport, cytoplasm-lipid particle | diglyceride [cytoplasm] -> diglyceride [lipid particle] | several | - | - | -
diglyceride transport, cytoplasm-lipid particle (reversible) | diglyceride [lipid particle] -> diglyceride [cytoplasm] | several | - | - | -
linoleoyl-CoA transport, cytoplasm-lipid particle | linoleoyl-CoA [cytoplasm] -> linoleoyl-CoA [lipid particle] | several | - | - | -
linoleoyl-CoA transport, cytoplasm-lipid particle (reversible) | linoleoyl-CoA [lipid particle] -> linoleoyl-CoA [cytoplasm] | several | - | - | -
octadecenoate (n-C18:1) transport | linoleate [cytoplasm] -> linoleate [lipid particle] | several | - | - | -
octadecenoate (n-C18:1) transport (reversible) | linoleate [lipid particle] -> linoleate [cytoplasm] | several | - | - | -

Subsystem: Transport, lipid particle